CoA synthesis in Bacillus cereus H3081 97
Subsystem of AGORA2 Bacillus cereus H3081 97, a genome-scale metabolic model of Bacillus cereus H3081 97, version 2.01. It holds 11 reactions and 25 genes.

- apoprotein + CoA -> acyl carrier protein + H+ + adenosine 3,5-bismonophosphate(4-) in the cytosol. acyl-carrier protein synthase (EC 2.7.8.7), encoded by BCH308197_RS18875.
- 2-Dehydropantoate <-> 3-methyl-2-oxobutanoate + formaldehyde in the cytosol. 2 dehydropantoate formaldehyde lyase 3 methyl 2 oxobutanoate forming, encoded by BCH308197_RS03350.
- 3-methyl-2-oxobutanoate + H2O + 5,10-Methylenetetrahydrofolate -> 2-Dehydropantoate + 5,6,7,8-Tetrahydrofolate in the cytosol. 3-methyl-2-oxobutanoate hydroxymethyltransferase (EC 2.1.2.11), encoded by (WP_000853115.1 or BCH308197_RS06705) or BCH308197_RS03350.
- 2-Dehydropantoate + H+ + NADPH <-> NADP+ + (R)-Pantoate in the cytosol. 2 dehydropantoate 2 reductase (EC 1.1.1.169), encoded by (WP_000861157.1 or BCH308197_RS07920 or WP_001993737.1 or BCH308197_RS21685) or (WP_001992722.1 or WP_014297958.1 or BCH308197_RS08050 or BCH308197_RS16995) or (BCH308197_RS08050 or WP_014297958.1 or WP_001992722.1 or BCH308197_RS16995).
- beta-alanine + ATP + (R)-Pantoate -> AMP + H+ + (R)-Pantothenate + Diphosphate in the cytosol. pantothenate synthase (EC 6.3.2.1), encoded by BCH308197_RS06710 or WP_000691780.1.
- ATP + (R)-Pantothenate -> D-4-Phosphopantothenate + ADP + H+ in the cytosol. Pantothenate Kinase (EC 2.7.1.33), encoded by BCH308197_RS23335 or BCH308197_RS00435.
- D-4-Phosphopantothenate + ATP + L-cysteine -> N-((R)-4-Phosphopantothenoyl)-L-cysteine + AMP + H+ + Diphosphate in the cytosol. Phosphopantothenate-Cysteine Ligase (EC 6.3.2.-, 6.3.2.5), encoded by BCH308197_RS00315 or BCH308197_RS16735.
- N-((R)-4-Phosphopantothenoyl)-L-cysteine + H+ -> CO2 + Pantetheine 4-phosphate in the cytosol. Phosphopantothenoylcysteine Decarboxylase (EC 4.1.1.36), encoded by (WP_000911758.1 or BCH308197_RS16735) and (BCH308197_RS16735 or BCH308197_RS00315).
- ATP + H+ + Pantetheine 4-phosphate -> Dephospho-CoA + Diphosphate in the cytosol. Phosphopantetheine Adenylyltransferase (Ec 2.7.7.3), encoded by (BCH308197_RS17040 or WP_000200598.1) or (BCH308197_RS09550 or WP_000648799.1).
- ATP + Dephospho-CoA -> ADP + CoA + H+ in the cytosol. Dephospho Coenzyme A Kinase (EC 2.7.1.24), encoded by BCH308197_RS18990 or WP_000219296.1.
- D-4-Phosphopantothenate + CTP + L-cysteine -> N-((R)-4-Phosphopantothenoyl)-L-cysteine + CMP + H+ + Diphosphate in the cytosol. (R)-4-Phosphopantothenate:L-Cysteine Ligase Ec:6.3.2.5, encoded by BCH308197_RS00315 or BCH308197_RS16735.

Genes: BCH308197_RS03350, BCH308197_RS18875, BCH308197_RS18990, WP_000219296.1, WP_000861157.1, BCH308197_RS07920, WP_001993737.1, BCH308197_RS21685, WP_001992722.1, WP_014297958.1, BCH308197_RS08050, BCH308197_RS16995, WP_000853115.1, BCH308197_RS06705, BCH308197_RS06710, WP_000691780.1, BCH308197_RS23335, BCH308197_RS00435, WP_000911758.1, BCH308197_RS16735, BCH308197_RS00315, BCH308197_RS17040, WP_000200598.1, BCH308197_RS09550, WP_000648799.1